Glyoxylate Metabolism in Jonquetella anthropi DSM 22815
Subsystem of EMBL GEMs Jonquetella anthropi DSM 22815, a genome-scale metabolic model of Jonquetella anthropi DSM 22815. It holds 3 reactions and 2 genes.
The model file names no subsystems; reactions are grouped by the subsystem or pathway that their identifiers have in BiGG, VMH, KEGG or MetaCyc, so a group may be only a fragment of its pathway.

1. Glycerate kinase (GLYCK), EC 2.7.1.31
   ATP + (R)-Glycerate -> 3-Phospho-D-glycerate + ADP + H+  (cytosol)
   Genes: WP_008522853.1

2. Glycolate dehydrogenase (NAD) (GLYCLTDx), EC 1.1.1.79
   Glyoxylate + H+ + NADH -> Glycolate + NAD+  (cytosol)
   Genes: WP_008523128.1

3. Glycolate dehydrogenase (NADP) (GLYCLTDy), EC 1.1.1.79
   Glyoxylate + H+ + NADPH -> Glycolate + NADP+  (cytosol)
   Genes: WP_008523128.1

Genes: WP_008522853.1, WP_008523128.1